iPS189 (karthik1290/Metrec): Transport, extracellular
Organism: Mycoplasmoides genitalium G37
18 reactions and 6 genes.
The model file names no subsystems; reactions are grouped by the subsystem or pathway that their identifiers have in BiGG, VMH, KEGG or MetaCyc, so a group may be only a fragment of its pathway.

1. adenine transport via proton symport reversible
   H [extracellular or Extraorganism] + Adenine [extracellular or Extraorganism] <=> H [cytoplasm or cytosol] + Adenine [cytoplasm or cytosol]

2. L arginine transport in via proton symport
   H [extracellular or Extraorganism] + L_Arginine [extracellular or Extraorganism] => H [cytoplasm or cytosol] + L_Arginine [cytoplasm or cytosol]

3. CO2 transporter via diffusion
   CO2 [extracellular or Extraorganism] <=> CO2 [cytoplasm or cytosol]
   Genes: none (spontaneous)

4. Cobalt transport via ABC system
   ATP [cytoplasm or cytosol] + H2O [cytoplasm or cytosol] + Co2+ [extracellular or Extraorganism] => ADP [cytoplasm or cytosol] + H [cytoplasm or cytosol] + Phosphate [cytoplasm or cytosol] + Co2+ [cytoplasm or cytosol]
   Genes: MG179 and MG180 and MG181

5. Dinucleoside transport dATP
   dATP [extracellular or Extraorganism] => dATP [cytoplasm or cytosol]

6. L glutamate transport in/out via proton symporter
   H [extracellular or Extraorganism] + L_Glutamate [extracellular or Extraorganism] <=> H [cytoplasm or cytosol] + L_Glutamate [cytoplasm or cytosol]

7. glycerol transport
   Glycerol [cytoplasm or cytosol] <=> Glycerol [extracellular or Extraorganism]
   Genes: MG033

8. Nucleoside transport GTP
   GTP [extracellular or Extraorganism] => GTP [cytoplasm or cytosol]

9. L histidine transport in via proton symport
   H [extracellular or Extraorganism] + L_Histidine [extracellular or Extraorganism] => H [cytoplasm or cytosol] + L_Histidine [cytoplasm or cytosol]

10. L isoleucine transport in via proton symport
   H [extracellular or Extraorganism] + L_Isoleucine [extracellular or Extraorganism] => H [cytoplasm or cytosol] + L_Isoleucine [cytoplasm or cytosol]

11. L lactate reversible transport via proton symport
   H [extracellular or Extraorganism] + L_Lactate [extracellular or Extraorganism] <=> H [cytoplasm or cytosol] + L_Lactate [cytoplasm or cytosol]

12. L lysine transport out via proton antiport
   H [extracellular or Extraorganism] + L_Lysine [cytoplasm or cytosol] => H [cytoplasm or cytosol] + L_Lysine [extracellular or Extraorganism]

13. Nicotinic acid uptake
   Nicotinate [extracellular or Extraorganism] => Nicotinate [cytoplasm or cytosol]

14. ammonia transport via diffusion
   Ammonium [extracellular or Extraorganism] <=> Ammonium [cytoplasm or cytosol]
   Genes: none (spontaneous)

15. L proline transport in via proton symport
   H [extracellular or Extraorganism] + L_Proline [extracellular or Extraorganism] => H [cytoplasm or cytosol] + L_Proline [cytoplasm or cytosol]

16. putrescine/ornithine antiporter
   Putrescine [extracellular or Extraorganism] + L_Ornithine [cytoplasm or cytosol] <=> Putrescine [cytoplasm or cytosol] + L_Ornithine [extracellular or Extraorganism]
   Genes: MG226

17. putrescine transport in via proton symport reversible
   H [extracellular or Extraorganism] + Putrescine [extracellular or Extraorganism] <=> H [cytoplasm or cytosol] + Putrescine [cytoplasm or cytosol]
   Genes: MG226 and MG225

18. L valine transport in via proton symport
   H [extracellular or Extraorganism] + L_Valine [extracellular or Extraorganism] => H [cytoplasm or cytosol] + L_Valine [cytoplasm or cytosol]

Genes: MG179, MG180, MG181, MG033, MG226, MG225